A KEGG organism pathway
Organism: Flavobacterium humidisoli (Prokaryotes > Bacteria > Bacteroidota > Flavobacterium) (part 6 of 7)
Derived from the reference map by orthology, which does not show that the pathway is active here.

Further reactions:
4-Coumaryl alcohol <=> p-Hydroxyphenyl lignin (R04007, EC 1.11.1.21). Catalysed by catalase-peroxidase: katG.
Coniferyl alcohol <=> Guaiacyl lignin (R02596, EC 1.11.1.21). Catalysed by catalase-peroxidase: katG.
Sinapyl alcohol <=> Syringyl lignin (R03919, EC 1.11.1.21). Catalysed by catalase-peroxidase: katG.
Itaconate <=> Itaconyl-CoA. ATP + Itaconate + CoA <=> ADP + Orthophosphate + Itaconyl-CoA (R02404, EC 6.2.1.5). Catalysed by succinyl-CoA synthetase alpha subunit: sucD; succinyl-CoA synthetase beta subunit: sucC.
Glycerone phosphate <=> Methylglyoxal. Glycerone phosphate <=> Methylglyoxal + Orthophosphate (R01016, EC 4.2.3.3). Catalysed by methylglyoxal synthase: M0M44_21260.
D-Ribulose 5-phosphate <=> D-Ribulose. ATP + D-Ribulose <=> ADP + D-Ribulose 5-phosphate (R01526, EC 2.7.1.16). Catalysed by L-ribulokinase: M0M44_05840.
GTP <=> Guanosine 3'-diphosphate 5'-triphosphate. ATP + GTP <=> AMP + Guanosine 3'-diphosphate 5'-triphosphate (R00429, EC 2.7.6.5). Catalysed by GTP diphosphokinase / guanosine-3',5'-bis(diphosphate) 3'-diphosphatase: M0M44_12635.
Guanosine 3'-diphosphate 5'-triphosphate <=> Guanosine 3',5'-bis(diphosphate). Guanosine 3'-diphosphate 5'-triphosphate + H2O <=> Guanosine 3',5'-bis(diphosphate) + Orthophosphate (R03409, EC 3.6.1.11, 3.6.1.40). Catalysed by exopolyphosphatase / guanosine-5'-triphosphate,3'-diphosphate pyrophosphatase: M0M44_21010.
Guanosine 3',5'-bis(diphosphate) <=> GDP. Guanosine 3',5'-bis(diphosphate) + H2O <=> GDP + Diphosphate (R00336, EC 3.1.7.2). Catalysed by GTP diphosphokinase / guanosine-3',5'-bis(diphosphate) 3'-diphosphatase: M0M44_12635.
GDP <=> GTP. GTP + Pyruvate <=> GDP + Phosphoenolpyruvate (R00430, EC 2.7.1.40). Catalysed by pyruvate kinase: pyk.
Guanine <=> GMP. GMP + Diphosphate <=> Guanine + 5-Phospho-alpha-D-ribose 1-diphosphate (R01229, EC 2.4.2.8). Catalysed by hypoxanthine phosphoribosyltransferase: hpt (M0M44_02080).
Xanthine <=> Xanthosine 5'-phosphate. Xanthosine 5'-phosphate + Diphosphate <=> Xanthine + 5-Phospho-alpha-D-ribose 1-diphosphate (R02142, EC 2.4.2.8). Catalysed by hypoxanthine phosphoribosyltransferase: hpt.
Xanthosine 5'-phosphate <=> Xanthosine. Xanthosine 5'-phosphate + H2O <=> Xanthosine + Orthophosphate (R02719, EC 3.1.3.5). Catalysed by 5'-nucleotidase: M0M44_14965; 5'/3'-nucleotidase: surE.
dGTP <=> dGMP. dGTP + H2O <=> dGMP + Diphosphate (R01855, EC 3.6.1.-). Catalysed by XTP/dITP diphosphohydrolase: M0M44_13495.
dGTP <=> Deoxyguanosine. dGTP + H2O <=> Deoxyguanosine + Triphosphate (R01856, EC 3.1.5.1). Catalysed by dGTPase: M0M44_07815.
Deoxyguanosine <=> dGMP. dGMP + H2O <=> Deoxyguanosine + Orthophosphate (R01968, EC 3.1.3.5). Catalysed by 5'-nucleotidase: M0M44_14965; 5'/3'-nucleotidase: surE.
Dihydrofolate <=> Folate. Dihydrofolate + NAD+ <=> Folate + NADH + H+ (R02235, EC 1.5.1.3). Catalysed by dihydrofolate reductase: M0M44_07570.
Folate <=> Tetrahydrofolate. Tetrahydrofolate + 2 NAD+ <=> Folate + 2 NADH + 2 H+ (R00937, EC 1.5.1.3). Catalysed by dihydrofolate reductase: M0M44_07570.
Tetrahydrofolate <=> 10-Formyltetrahydrofolate. 10-Formyltetrahydrofolate + H2O <=> Formate + Tetrahydrofolate (R00944, EC 3.5.1.10). Catalysed by formyltetrahydrofolate deformylase: purU (M0M44_13025).
Folinic acid <=> 5,10-Methenyltetrahydrofolate. ATP + Folinic acid + H+ <=> ADP + Orthophosphate + 5,10-Methenyltetrahydrofolate (R02301, EC 6.3.3.2). Catalysed by 5-formyltetrahydrofolate cyclo-ligase: M0M44_03885.
Tetrahydrofolate <=> 10-Formyltetrahydrofolate. L-Methionyl-tRNA + 10-Formyltetrahydrofolate <=> Tetrahydrofolate + N-Formylmethionyl-tRNA (R03940, EC 2.1.2.9). Catalysed by methionyl-tRNA formyltransferase: fmt (M0M44_00715).
Tetrahydrofolate <=> 5,10-Methenyltetrahydrofolate. 5'-Phosphoribosylglycinamide + 5,10-Methenyltetrahydrofolate + H2O <=> 5'-Phosphoribosyl-N-formylglycinamide + Tetrahydrofolate (R04326, EC 2.1.2.2). Catalysed by phosphoribosylglycinamide formyltransferase 1: purN.
Folate <=> Tetrahydrofolate. Tetrahydrofolate + 2 NADP+ <=> Folate + 2 NADPH + 2 H+ (R00940, EC 1.5.1.3). Catalysed by dihydrofolate reductase: M0M44_07570.
Dihydrofolate <=> Folate. Dihydrofolate + NADP+ <=> Folate + NADPH + H+ (R02236, EC 1.5.1.3). Catalysed by dihydrofolate reductase: M0M44_07570.
L-Methionine <=> Methanethiol. O-Acetyl-L-homoserine + Methanethiol <=> L-Methionine + Acetate (R00651, EC 2.5.1.49). Catalysed by O-acetylhomoserine (thiol)-lyase: M0M44_07670.
Thiosulfate <=> Sulfite. Thiosulfate + Cyanide ion <=> Sulfite + Thiocyanate (R01931, EC 2.8.1.1). Catalysed by thiosulfate/3-mercaptopyruvate sulfurtransferase: M0M44_14635.
AMP <=> Adenine. AMP + Diphosphate <=> Adenine + 5-Phospho-alpha-D-ribose 1-diphosphate (R00190, EC 2.4.2.7). Catalysed by adenine phosphoribosyltransferase: M0M44_16870.
dATP <=> dADP. dATP + Pyruvate <=> dADP + Phosphoenolpyruvate (R01138, EC 2.7.1.40). Catalysed by pyruvate kinase: pyk.
dADP <=> dAMP. ATP + dAMP <=> ADP + dADP (R01547, EC 2.7.4.3). Catalysed by adenylate kinase: M0M44_02075, M0M44_02645.
dAMP <=> Deoxyadenosine. dAMP + H2O <=> Deoxyadenosine + Orthophosphate (R02088, EC 3.1.3.5). Catalysed by 5'-nucleotidase: M0M44_14965; 5'/3'-nucleotidase: surE.
Deoxyadenosine <=> Deoxyinosine. Deoxyadenosine + H2O <=> Deoxyinosine + Ammonia (R02556, EC 3.5.4.4). Catalysed by adenosine deaminase: M0M44_14865.
dAMP <=> Deoxyadenosine. ATP + Deoxyadenosine <=> ADP + dAMP (R02089, EC 2.7.1.76). Catalysed by deoxyadenosine/deoxycytidine kinase: M0M44_07630.
L-Methionine <=> Methanethiol. L-Methionine + H2O <=> Methanethiol + Ammonia + 2-Oxobutanoate (R00654, EC 4.4.1.11). Catalysed by methionine-gamma-lyase: M0M44_12165.
L-Methionine <=> L-Methionine S-oxide. L-Methionine + Thioredoxin disulfide + H2O <=> L-Methionine S-oxide + Thioredoxin (R02025, EC 1.8.4.14). Catalysed by L-methionine (R)-S-oxide reductase: M0M44_07460.
Cob(I)yrinate a,c diamide <=> Adenosyl cobyrinate a,c diamide. Cob(I)yrinate a,c diamide + ATP <=> Adenosyl cobyrinate a,c diamide + Triphosphate (R05220, EC 2.5.1.17). Catalysed by cob(I)alamin adenosyltransferase: M0M44_23485.
1-(5'-Phosphoribosyl)-5-amino-4-imidazolecarboxamide <=> 5-Amino-4-imidazolecarboxyamide. 1-(5'-Phosphoribosyl)-5-amino-4-imidazolecarboxamide + Diphosphate <=> 5-Amino-4-imidazolecarboxyamide + 5-Phospho-alpha-D-ribose 1-diphosphate (R04378, EC 2.4.2.7). Catalysed by adenine phosphoribosyltransferase: M0M44_16870.
IMP <=> Hypoxanthine. IMP + Diphosphate <=> Hypoxanthine + 5-Phospho-alpha-D-ribose 1-diphosphate (R01132, EC 2.4.2.8). Catalysed by hypoxanthine phosphoribosyltransferase: hpt.
IMP <=> GMP. IMP + Ammonia + NADP+ <=> GMP + NADPH + H+ (R01134, EC 1.7.1.7). Catalysed by GMP reductase: M0M44_15290.
Dimethylallyl diphosphate <=> tRNA containing 6-isopentenyladenosine. Dimethylallyl diphosphate + tRNA adenine <=> Diphosphate + tRNA containing 6-isopentenyladenosine (R01122, EC 2.5.1.75). Catalysed by tRNA dimethylallyltransferase: miaA (M0M44_15070).
3-Methyl-2-oxobutanoic acid <=> L-Valine. L-Valine + H2O + NAD+ <=> 3-Methyl-2-oxobutanoic acid + Ammonia + NADH + H+ (R01434, EC 1.4.1.9). Catalysed by leucine dehydrogenase: M0M44_12510.
3-Methyl-2-oxobutanoic acid <=> [Dihydrolipoyllysine-residue (2-methylpropanoyl)transferase] S-(2-methylpropanoyl)dihydrolipoyllysine. 3-Methyl-2-oxobutanoic acid + Enzyme N6-(lipoyl)lysine <=> [Dihydrolipoyllysine-residue (2-methylpropanoyl)transferase] S-(2-methylpropanoyl)dihydrolipoyllysine + CO2 (R01701, EC 1.2.4.4). Catalysed by 2-oxoisovalerate dehydrogenase E1 component: M0M44_17405.
2-Oxobutanoate <=> 2-(alpha-Hydroxypropyl)thiamine diphosphate. 2-Oxobutanoate + Thiamin diphosphate <=> 2-(alpha-Hydroxypropyl)thiamine diphosphate + CO2 (R10996, EC 1.2.4.4). Catalysed by 2-oxoisovalerate dehydrogenase E1 component: M0M44_17405.
2-(alpha-Hydroxypropyl)thiamine diphosphate <=> Enzyme N6-(S-propyldihydrolipoyl)lysine. 2-(alpha-Hydroxypropyl)thiamine diphosphate + Enzyme N6-(lipoyl)lysine <=> Enzyme N6-(S-propyldihydrolipoyl)lysine + Thiamin diphosphate (R10997, EC 1.2.4.4). Catalysed by 2-oxoisovalerate dehydrogenase E1 component: M0M44_17405.
(S)-3-Methyl-2-oxopentanoic acid <=> L-Isoleucine. L-Isoleucine + NAD+ + H2O <=> (S)-3-Methyl-2-oxopentanoic acid + Ammonia + NADH + H+ (R02196, EC 1.4.1.9). Catalysed by leucine dehydrogenase: M0M44_12510.
(S)-3-Methyl-2-oxopentanoic acid <=> [Dihydrolipoyllysine-residue (2-methylpropanoyl)transferase] S-(2-methylbutanoyl)dihydrolipoyllysine. (S)-3-Methyl-2-oxopentanoic acid + Enzyme N6-(lipoyl)lysine <=> [Dihydrolipoyllysine-residue (2-methylpropanoyl)transferase] S-(2-methylbutanoyl)dihydrolipoyllysine + CO2 (R04225, EC 1.2.4.4). Catalysed by 2-oxoisovalerate dehydrogenase E1 component: M0M44_17405.
alpha-D-Glucose <=> D-Fructose (R00878, EC 5.3.1.5). Catalysed by xylose isomerase: xylA (M0M44_10415).
D-Fructose <=> D-Fructose 6-phosphate. ATP + D-Fructose <=> ADP + D-Fructose 6-phosphate (R00760, EC 2.7.1.4). Catalysed by fructokinase: M0M44_18390.
D-Fructose 1-phosphate <=> Glycerone phosphate. D-Fructose 1-phosphate <=> Glycerone phosphate + D-Glyceraldehyde (R02568, EC 4.1.2.13). Catalysed by fructose-bisphosphate aldolase, class I: M0M44_04945; fructose-bisphosphate aldolase, class II: fbaA.
alpha-D-Glucose <=> beta-D-Glucose (R01602, EC 5.1.3.3). Catalysed by aldose 1-epimerase: M0M44_05780, M0M44_05855, M0M44_15750, M0M44_18695.
alpha-D-Glucose <=> Dextrin. Dextrin + H2O <=> D-Glucose + Dextrin (R01791, EC 3.2.1.3). Catalysed by glucan 1,4-alpha-glucosidase: M0M44_06265, M0M44_07240.
CTP <=> CMP. CTP + H2O <=> CMP + Diphosphate (R00515, EC 3.6.1.-). Catalysed by nucleoside triphosphate pyrophosphatase: M0M44_17805.
CMP <=> Cytidine. CMP + H2O <=> Cytidine + Orthophosphate (R00511, EC 3.1.3.5). Catalysed by 5'-nucleotidase: M0M44_14965; 5'/3'-nucleotidase: surE.
Cytidine <=> Uridine. Cytidine + H2O <=> Uridine + Ammonia (R01878, EC 3.5.4.5). Catalysed by cytidine deaminase: cdd (M0M44_07985).
CMP <=> Cytidine. ATP + Cytidine <=> ADP + CMP (R00513, EC 2.7.1.48). Catalysed by uridine kinase: udk (M0M44_00035).
CMP <=> Cytidine. UTP + Cytidine <=> UDP + CMP (R00516). Catalysed by uridine kinase: udk.
CMP <=> Cytidine. GTP + Cytidine <=> GDP + CMP (R00517, EC 2.7.1.48). Catalysed by uridine kinase: udk.
CMP <=> Cytidine. dATP + Cytidine <=> dADP + CMP (R01548). Catalysed by uridine kinase: udk.
CMP <=> Cytidine. dGTP + Cytidine <=> dGDP + CMP (R02091). Catalysed by uridine kinase: udk.
CMP <=> Cytidine. dCTP + Cytidine <=> dCDP + CMP (R02371). Catalysed by uridine kinase: udk.
CMP <=> Cytidine. dUTP + Cytidine <=> dUDP + CMP (R02372). Catalysed by uridine kinase: udk.
CDP <=> CMP. ATP + CMP <=> ADP + CDP (R00512, EC 2.7.4.25). Catalysed by CMP/dCMP kinase: cmk (M0M44_17965).
dUMP <=> dCMP. dCMP + H2O <=> dUMP + Ammonia (R01663, EC 3.5.4.12). Catalysed by dCMP deaminase: M0M44_02980.
L-Serine <=> Dehydroalanine. L-Serine <=> Dehydroalanine + H2O (R00590, EC 4.3.1.17). Catalysed by L-serine dehydratase: M0M44_21880.
L-Serine <=> L-Cysteine. L-Serine + Hydrogen sulfide <=> L-Cysteine + H2O (R00891, EC 4.2.1.22). Catalysed by cystathionine beta-synthase: M0M44_10015, M0M44_14295.
L-Serine <=> 5,10-Methylenetetrahydromethanopterin. L-Serine + 5,6,7,8-Tetrahydromethanopterin <=> 5,10-Methylenetetrahydromethanopterin + Glycine + H2O (R09099, EC 2.1.2.1). Catalysed by glycine hydroxymethyltransferase: M0M44_15280.
Chitobiose <=> N-Acetyl-D-glucosamine. Chitobiose + H2O <=> 2 N-Acetyl-D-glucosamine (R00022, EC 3.2.1.52). Catalysed by beta-N-acetylhexosaminidase: M0M44_12090; hexosaminidase: M0M44_03630, M0M44_11295, M0M44_19235, M0M44_21105, M0M44_22420.
Uroporphyrinogen I <=> Coproporphyrinogen I. Uroporphyrinogen I <=> Coproporphyrinogen I + 4 CO2 (R04972, EC 4.1.1.37). Catalysed by uroporphyrinogen decarboxylase: hemE.
Protoporphyrin <=> Magnesium protoporphyrin. ATP + Protoporphyrin + Magnesium cation + H2O <=> ADP + Orthophosphate + Magnesium protoporphyrin + 2 H+ (R03877, EC 6.6.1.1). Catalysed by magnesium chelatase subunit I: M0M44_20395.
Heme <=> Heme O. Heme + H2O + trans,trans-Farnesyl diphosphate <=> Heme O + Diphosphate (R07411, EC 2.5.1.141). Catalysed by heme o synthase: cyoE (M0M44_08555).
Heme O <=> Heme A. Heme O + H2O + 2 Acceptor <=> Heme A + 2 Reduced acceptor (R07412, EC 1.17.99.9). Catalysed by heme a synthase: M0M44_22975.
Hydroxyproline <=> L-1-Pyrroline-3-hydroxy-5-carboxylate. Hydroxyproline + NAD+ <=> L-1-Pyrroline-3-hydroxy-5-carboxylate + NADH + H+ (R03291, EC 1.5.1.2). Catalysed by pyrroline-5-carboxylate reductase: proC.
Hydroxyproline <=> L-1-Pyrroline-3-hydroxy-5-carboxylate. Hydroxyproline + NADP+ <=> L-1-Pyrroline-3-hydroxy-5-carboxylate + NADPH + H+ (R03293, EC 1.5.1.2). Catalysed by pyrroline-5-carboxylate reductase: proC.
alpha-D-Ribose 1-phosphate <=> D-Ribose 5-phosphate (R01057, EC 5.4.2.2). Catalysed by phosphoglucomutase: M0M44_00590.
UMP <=> UTP. UTP + H2O <=> UMP + Diphosphate (R00662, EC 3.6.1.-). Catalysed by nucleoside triphosphate pyrophosphatase: M0M44_17805.
UMP <=> Uridine. UMP + H2O <=> Uridine + Orthophosphate (R00963, EC 3.1.3.5). Catalysed by 5'-nucleotidase: M0M44_14965; 5'/3'-nucleotidase: surE.
UMP <=> Uracil. UMP + Diphosphate <=> Uracil + 5-Phospho-alpha-D-ribose 1-diphosphate (R00966, EC 2.4.2.9). Catalysed by uracil phosphoribosyltransferase: upp (M0M44_05385); pyrimidine operon attenuation protein / uracil phosphoribosyltransferase: M0M44_00270, pyrR (M0M44_21070).
UMP <=> Uridine. UTP + Uridine <=> UDP + UMP (R00967). Catalysed by uridine kinase: udk.
UMP <=> Uridine. GTP + Uridine <=> GDP + UMP (R00968, EC 2.7.1.48). Catalysed by uridine kinase: udk.
UMP <=> Uridine. ITP + Uridine <=> IDP + UMP (R00970). Catalysed by uridine kinase: udk.
UMP <=> Uridine. dGTP + Uridine <=> dGDP + UMP (R01880). Catalysed by uridine kinase: udk.
UMP <=> Uridine. dTTP + Uridine <=> dTDP + UMP (R02097). Catalysed by uridine kinase: udk.
UMP <=> Uridine. dCTP + Uridine <=> dCDP + UMP (R02327). Catalysed by uridine kinase: udk.
UMP <=> Uridine. dUTP + Uridine <=> dUDP + UMP (R02332). Catalysed by uridine kinase: udk.
Thiamin diphosphate <=> Thiamin monophosphate. Thiamin diphosphate + H2O <=> Thiamin monophosphate + Orthophosphate (R00615, EC 3.6.1.-). Catalysed by ribosome biogenesis GTPase / thiamine phosphate phosphatase: rsgA.
Thiamin diphosphate <=> Thiamin triphosphate. Thiamin diphosphate + ADP <=> Thiamin triphosphate + AMP (R11319, EC 2.7.4.3). Catalysed by adenylate kinase: M0M44_02075, M0M44_02645.
Menaquinone <=> Menaquinol. Menaquinone + H+ + NADH <=> Menaquinol + NAD+ (R02964, EC 1.6.5.2). Catalysed by NAD(P)H dehydrogenase (quinone): M0M44_20995, M0M44_21770.
2-Polyprenyl-6-methoxy-1,4-benzoquinone <=> 2-Polyprenyl-3-methyl-6-methoxy-1,4-benzoquinone. 2-Polyprenyl-6-methoxy-1,4-benzoquinone + S-Adenosyl-L-methionine <=> 2-Polyprenyl-3-methyl-6-methoxy-1,4-benzoquinone + S-Adenosyl-L-homocysteine (R08774). Catalysed by demethylmenaquinone methyltransferase / 2-methoxy-6-polyprenyl-1,4-benzoquinol methylase: ubiE.
Links Ubiquinol and Ubiquinone. 2 Ubiquinol + Oxygen + 4 H+ <=> 2 Ubiquinone + 2 H2O + 4 H+ (R11325, EC 7.1.1.7). Catalysed by cytochrome bd ubiquinol oxidase subunit I: M0M44_22845; cytochrome bd ubiquinol oxidase subunit II: cydB (M0M44_22840).
meso-2,6-Diaminoheptanedioate <=> UDP-N-acetylmuramoyl-L-alanyl-gamma-D-glutamyl-meso-2,6-diaminopimelate. ATP + UDP-N-acetylmuramoyl-L-alanyl-D-glutamate + meso-2,6-Diaminoheptanedioate <=> ADP + Orthophosphate + UDP-N-acetylmuramoyl-L-alanyl-gamma-D-glutamyl-meso-2,6-diaminopimelate (R02788, EC 6.3.2.13). Catalysed by UDP-N-acetylmuramoyl-L-alanyl-D-glutamate--2,6-diaminopimelate ligase: M0M44_09295.
UDP-N-acetylmuramoyl-L-alanyl-gamma-D-glutamyl-meso-2,6-diaminopimelate <=> UDP-N-acetylmuramoyl-L-alanyl-D-glutamyl-6-carboxy-L-lysyl-D-alanyl-D-alanine. ATP + UDP-N-acetylmuramoyl-L-alanyl-gamma-D-glutamyl-meso-2,6-diaminopimelate + D-Alanyl-D-alanine <=> ADP + Orthophosphate + UDP-N-acetylmuramoyl-L-alanyl-D-glutamyl-6-carboxy-L-lysyl-D-alanyl-D-alanine (R04617, EC 6.3.2.10). Catalysed by Alr-MurF fusion protein: M0M44_06805; UDP-N-acetylmuramoyl-tripeptide--D-alanyl-D-alanine ligase: murF (M0M44_08005).
UDP-N-acetylmuramoyl-L-alanyl-D-glutamyl-6-carboxy-L-lysyl-D-alanyl-D-alanine <=> Undecaprenyl-diphospho-N-acetylmuramoyl-L-alanyl-D-glutamyl-meso-2,6-diaminopimeloyl-D-alanyl-D-alanine. UDP-N-acetylmuramoyl-L-alanyl-D-glutamyl-6-carboxy-L-lysyl-D-alanyl-D-alanine + di-trans,poly-cis-Undecaprenyl phosphate <=> UMP + Undecaprenyl-diphospho-N-acetylmuramoyl-L-alanyl-D-glutamyl-meso-2,6-diaminopimeloyl-D-alanyl-D-alanine (R05630, EC 2.7.8.13). Catalysed by phospho-N-acetylmuramoyl-pentapeptide-transferase: mraY (M0M44_09300).
Undecaprenyl-diphospho-N-acetylmuramoyl-L-alanyl-D-glutamyl-meso-2,6-diaminopimeloyl-D-alanyl-D-alanine <=> Undecaprenyl-diphospho-N-acetylmuramoyl-(N-acetylglucosamine)-L-alanyl-D-glutamyl-meso-2,6-diaminopimeloyl-D-alanyl-D-alanine. Undecaprenyl-diphospho-N-acetylmuramoyl-L-alanyl-D-glutamyl-meso-2,6-diaminopimeloyl-D-alanyl-D-alanine + UDP-N-acetyl-alpha-D-glucosamine <=> Undecaprenyl-diphospho-N-acetylmuramoyl-(N-acetylglucosamine)-L-alanyl-D-glutamyl-meso-2,6-diaminopimeloyl-D-alanyl-D-alanine + UDP (R05032, EC 2.4.1.227). Catalysed by UDP-N-acetylglucosamine--N-acetylmuramyl-(pentapeptide) pyrophosphoryl-undecaprenol N-acetylglucosamine transferase: murG (M0M44_09320).
Sucrose <=> D-Glucose + D-Fructose. Sucrose + H2O <=> D-Fructose + D-Glucose (R00801, EC 3.2.1.20, 3.2.1.26). Catalysed by alpha-glucosidase: M0M44_04130, M0M44_18025, M0M44_18690, M0M44_20345; beta-fructofuranosidase: M0M44_18400.
alpha,alpha'-Trehalose 6-phosphate <=> D-Glucose. H2O + alpha,alpha'-Trehalose 6-phosphate <=> D-Glucose + D-Glucose 6-phosphate (R00837, EC 3.2.1.93). Catalysed by trehalose-6-phosphate hydrolase: M0M44_11285.
Cellobiose <=> D-Glucose. Cellobiose + H2O <=> 2 D-Glucose (R00306, EC 3.2.1.21). Catalysed by beta-glucosidase: M0M44_04120, bglX, M0M44_15360, M0M44_19215, M0M44_20575; beta-glucosidase: M0M44_22705.
Cellulose <=> Cellodextrin. Cellulose + H2O <=> Cellulose + Cellodextrin (R11307, EC 3.2.1.4). Catalysed by endoglucanase: M0M44_04115, M0M44_23185.
Cellodextrin <=> Cellobiose. Cellodextrin + (n-2) H2O <=> (n-2) D-Glucose + Cellobiose (R02887, EC 3.2.1.21). Catalysed by beta-glucosidase: M0M44_04120, bglX, M0M44_15360, M0M44_19215, M0M44_20575; beta-glucosidase: M0M44_22705.
Cellodextrin <=> Cellobiose (R11308, EC 3.2.1.4). Catalysed by endoglucanase: M0M44_04115, M0M44_23185.
beta-D-Glucoside <=> D-Glucose. beta-D-Glucoside + H2O <=> D-Glucose + ROH (R03527, EC 3.2.1.21). Catalysed by beta-glucosidase: M0M44_04120, bglX, M0M44_15360, M0M44_19215, M0M44_20575; beta-glucosidase: M0M44_22705.
D-Glucuronolactone <=> D-Glucarate. D-Glucuronolactone + NAD+ + 2 H2O <=> D-Glucarate + NADH + H+ (R02957, EC 1.2.1.3). Catalysed by aldehyde dehydrogenase (NAD+): M0M44_08405, M0M44_21900.
L-Arabinose <=> L-Ribulose (R01761, EC 5.3.1.4). Catalysed by L-arabinose isomerase: araA (M0M44_05850).
O-Succinyl-L-homoserine <=> L-Homocysteine. O-Succinyl-L-homoserine + Hydrogen sulfide <=> L-Homocysteine + Succinate (R01288, EC 2.5.1.-). Catalysed by O-succinylhomoserine sulfhydrylase: M0M44_07700.
Indole-3-acetaldehyde <=> Indole-3-acetate. Indole-3-acetaldehyde + NAD+ + H2O <=> Indole-3-acetate + NADH + H+ (R02678, EC 1.2.1.3). Catalysed by aldehyde dehydrogenase (NAD+): M0M44_08405, M0M44_21900.
L-Formylkynurenine <=> Formylanthranilate. L-Formylkynurenine + H2O <=> Formylanthranilate + L-Alanine (R03936, EC 3.7.1.3). Catalysed by kynureninase: kynU.
Anthranilate <=> L-Kynurenine. L-Kynurenine + H2O <=> Anthranilate + L-Alanine (R00987, EC 3.7.1.3). Catalysed by kynureninase: kynU.
3-Hydroxyanthranilate <=> Cinnavalininate. 2 3-Hydroxyanthranilate + 4 Oxygen <=> Cinnavalininate + 2 Superoxide + 2 Hydrogen peroxide + 2 H+ (R02670, EC 1.11.1.21, 1.11.1.6). Catalysed by catalase: M0M44_13020, M0M44_22485; catalase-peroxidase: katG.
Nicotinate D-ribonucleotide <=> Nicotinate. Nicotinate D-ribonucleotide + Diphosphate + ADP + Orthophosphate <=> Nicotinate + 5-Phospho-alpha-D-ribose 1-diphosphate + ATP + H2O + H+ (R01724, EC 6.3.4.21). Catalysed by nicotinate phosphoribosyltransferase: pncB (M0M44_13815).
Nicotinate <=> Nicotinamide. Nicotinamide + H2O <=> Nicotinate + Ammonia (R01268, EC 3.5.1.19). Catalysed by nicotinamidase/pyrazinamidase: M0M44_06630.
Nicotinate D-ribonucleotide <=> Nicotinate D-ribonucleoside. Nicotinate D-ribonucleotide + H2O <=> Nicotinate D-ribonucleoside + Orthophosphate (R03346, EC 3.1.3.5). Catalysed by 5'-nucleotidase: M0M44_14965; 5'/3'-nucleotidase: surE.
NAD+ <=> NADP+. ATP + NAD+ <=> ADP + NADP+ (R00104, EC 2.7.1.23). Catalysed by NAD+ kinase: M0M44_08730.
NAD+ <=> Nicotinamide. NAD+ + Histone N6-acetyl-L-lysine + H2O <=> Nicotinamide + Histone-L-lysine + O-Acetyl-ADP-ribose + H+ (R10633, EC 2.3.1.286). Catalysed by NAD-dependent protein deacetylase/lipoamidase: M0M44_23520.
NAD+ <=> Nicotinamide. NAD+ + Protein N6-acetyl-L-lysine + H2O <=> Nicotinamide + Protein lysine + O-Acetyl-ADP-ribose + H+ (R10634, EC 2.3.1.286). Catalysed by NAD-dependent protein deacetylase/lipoamidase: M0M44_23520.
dGDP <=> dGTP. dGTP + Pyruvate <=> dGDP + Phosphoenolpyruvate (R01858, EC 2.7.1.40). Catalysed by pyruvate kinase: pyk.
dGDP <=> dGMP. ATP + dGMP <=> ADP + dGDP (R02090, EC 2.7.4.8). Catalysed by guanylate kinase: gmk.
dCDP <=> dCMP. ATP + dCMP <=> ADP + dCDP (R01665, EC 2.7.4.25). Catalysed by CMP/dCMP kinase: cmk.
4-Methyl-2-oxopentanoate <=> L-Leucine. L-Leucine + H2O + NAD+ <=> 4-Methyl-2-oxopentanoate + Ammonia + NADH + H+ (R01088, EC 1.4.1.9). Catalysed by leucine dehydrogenase: M0M44_12510.
Links Enzyme N6-(lipoyl)lysine + 4-Methyl-2-oxopentanoate and [Dihydrolipoyllysine-residue (2-methylpropanoyl)transferase] S-(3-methylbutanoyl)dihydrolipoyllysine. 4-Methyl-2-oxopentanoate + Enzyme N6-(lipoyl)lysine <=> [Dihydrolipoyllysine-residue (2-methylpropanoyl)transferase] S-(3-methylbutanoyl)dihydrolipoyllysine + CO2 (R01702, EC 1.2.4.4). Catalysed by 2-oxoisovalerate dehydrogenase E1 component: M0M44_17405.
1,4-beta-D-Mannan <=> D-Mannose. 1,4-beta-D-Mannan + (n-1) H2O <=> n D-Mannose (R01332, EC 3.2.1.78). Catalysed by mannan endo-1,4-beta-mannosidase: M0M44_18150, M0M44_23220; mannan endo-1,4-beta-mannosidase: M0M44_23240.
L-Alanine <=> Pyruvate. L-Alanine + NAD+ + H2O <=> Pyruvate + Ammonia + NADH + H+ (R00396, EC 1.4.1.1). Catalysed by alanine dehydrogenase: ald (M0M44_00090), M0M44_17070.
L-Alanine <=> L-Aspartate. L-Aspartate <=> L-Alanine + CO2 (R00397, EC 4.1.1.12). Catalysed by aspartate 4-decarboxylase: aspD.
L-Alanine <=> D-Alanine (R00401, EC 5.1.1.1). Catalysed by Alr-MurF fusion protein: M0M44_06805.
Indole <=> L-Tryptophan. L-Serine + Indole <=> L-Tryptophan + H2O (R00674, EC 4.2.1.20). Catalysed by tryptophan synthase alpha chain: trpA; tryptophan synthase beta chain: trpB.
Pyridoxal phosphate <=> Pyridoxamine phosphate. Pyridoxamine phosphate + H2O + Oxygen <=> Pyridoxal phosphate + Ammonia + Hydrogen peroxide (R00277, EC 1.4.3.5). Catalysed by pyridoxamine 5'-phosphate oxidase: pdxH.
D-Gluconic acid <=> D-Glucono-1,5-lactone. D-Glucono-1,5-lactone + H2O <=> D-Gluconic acid (R01519, EC 3.1.1.17). Catalysed by gluconolactonase: M0M44_20200.
Thymidine <=> dTMP. ATP + Thymidine <=> ADP + dTMP (R01567, EC 2.7.1.21). Catalysed by thymidine kinase: M0M44_03270.
dTTP <=> dTMP. dTTP + H2O <=> dTMP + Diphosphate (R11323, EC 3.6.1.-). Catalysed by nucleoside triphosphate pyrophosphatase: M0M44_17805.
Thymidine <=> dTMP. dTMP + H2O <=> Thymidine + Orthophosphate (R01569, EC 3.1.3.5). Catalysed by 5'-nucleotidase: M0M44_14965; 5'/3'-nucleotidase: surE.
3-Hydroxypimeloyl-CoA <=> 3-Oxopimeloyl-CoA. 3-Hydroxypimeloyl-CoA + NAD+ <=> 3-Oxopimeloyl-CoA + NADH + H+ (R05305, EC 1.1.1.35). Catalysed by 3-hydroxyacyl-CoA dehydrogenase: M0M44_22105.
3-Oxopimeloyl-CoA <=> Glutaryl-CoA. 3-Oxopimeloyl-CoA + CoA <=> Glutaryl-CoA + Acetyl-CoA (R05586, EC 2.3.1.16). Catalysed by acetyl-CoA acyltransferase: M0M44_22110.
Biotin <=> Biotinyl-5'-AMP. ATP + Biotin <=> Diphosphate + Biotinyl-5'-AMP (R01074, EC 6.3.4.15). Catalysed by BirA family transcriptional regulator, biotin operon repressor / biotin---[acetyl-CoA-carboxylase] ligase: M0M44_14555.
Biotinyl-5'-AMP <=> Holo-[carboxylase]. Biotinyl-5'-AMP + Apo-[carboxylase] <=> AMP + Holo-[carboxylase] (R05145, EC 6.3.4.15). Catalysed by BirA family transcriptional regulator, biotin operon repressor / biotin---[acetyl-CoA-carboxylase] ligase: M0M44_14555.
Urea <=> HCO3-. Urea + 2 H2O <=> HCO3- + 2 Ammonia (R13420, EC 3.5.1.5). Catalysed by urease subunit alpha: ureC (M0M44_16490); urease subunit beta: ureB (M0M44_16485); urease subunit gamma: ureA (M0M44_16480).
HCO3- <=> CO2. HCO3- + H+ <=> CO2 + H2O (R10092, EC 4.2.1.1). Catalysed by carbonic anhydrase: can (M0M44_22155).
Starch <=> alpha-D-Glucose. Starch + H2O <=> D-Glucose + Starch (R01790, EC 3.2.1.3). Catalysed by glucan 1,4-alpha-glucosidase: M0M44_06265, M0M44_07240.
Starch <=> Dextrin. Starch <=> Dextrin + Maltose (R02112, EC 3.2.1.1). Catalysed by alpha-amylase: M0M44_07230, M0M44_10140.
Maltodextrin <=> Maltose. Maltodextrin + H2O <=> Maltose (R11262, EC 3.2.1.1). Catalysed by alpha-amylase: M0M44_07230, M0M44_10140.
Maltose <=> D-Glucose. Maltose + H2O <=> 2 D-Glucose (R00028, EC 3.2.1.20). Catalysed by alpha-glucosidase: M0M44_04130, M0M44_18025, M0M44_18690, M0M44_20345.
Maltose <=> D-Glucose. Maltose + Orthophosphate <=> D-Glucose + beta-D-Glucose 1-phosphate (R01555, EC 2.4.1.8). Catalysed by maltose phosphorylase: M0M44_07245.
Tetrahydrobiopterin <=> 4a-Hydroxytetrahydrobiopterin. L-Phenylalanine + Tetrahydrobiopterin + Oxygen <=> L-Tyrosine + 4a-Hydroxytetrahydrobiopterin (R07211, EC 1.14.16.1). Catalysed by phenylalanine-4-hydroxylase: M0M44_09840.
Tetrahydrobiopterin <=> 7,8-Dihydrobiopterin. Tetrahydrobiopterin + NADP+ <=> 7,8-Dihydrobiopterin + NADPH + H+ (R11765, EC 1.5.1.3). Catalysed by dihydrofolate reductase: M0M44_07570.
O-Acetyl-L-serine <=> S-Sulfo-L-cysteine. O-Acetyl-L-serine + Thiosulfate <=> S-Sulfo-L-cysteine + Acetate (R03132, EC 2.5.1.144). Catalysed by S-sulfo-L-cysteine synthase (O-acetyl-L-serine-dependent): cysM (M0M44_14070).
Naringenin 7-O-beta-D-glucoside <=> Naringin. Naringin + H2O <=> Naringenin 7-O-beta-D-glucoside + beta-L-Rhamnose (R13064, EC 3.2.1.40). Catalysed by alpha-L-rhamnosidase: M0M44_19355, M0M44_19380.
Naringenin <=> Naringenin 7-O-beta-D-glucoside. Naringenin 7-O-beta-D-glucoside + H2O <=> Naringenin + beta-D-Glucose (R13081, EC 3.2.1.21). Catalysed by beta-glucosidase: M0M44_04120, bglX, M0M44_15360, M0M44_19215, M0M44_20575; beta-glucosidase: M0M44_22705.
(S)-4-Hydroxymandelonitrile <=> Dhurrin. Dhurrin + H2O <=> (S)-4-Hydroxymandelonitrile + beta-D-Glucose (R10035, EC 3.2.1.21). Catalysed by beta-glucosidase: M0M44_04120, bglX, M0M44_15360, M0M44_19215, M0M44_20575; beta-glucosidase: M0M44_22705.
N-Acylsphingosine <=> Glucosylceramide. Glucosylceramide + H2O <=> D-Glucose + N-Acylsphingosine (R01498, EC 3.2.1.45). Catalysed by glucosylceramidase: M0M44_08050, M0M44_08055, M0M44_08060, M0M44_08080, M0M44_09855.
Galactosylceramide <=> Sulfatide. Sulfatide + H2O <=> Galactosylceramide + Sulfate (R04856, EC 3.1.6.1). Catalysed by arylsulfatase: M0M44_05960.
L-Ribulose 5-phosphate <=> L-Ribulose. ATP + L-Ribulose <=> ADP + L-Ribulose 5-phosphate (R02439, EC 2.7.1.16). Catalysed by L-ribulokinase: M0M44_05840.
Molybdoenzyme molybdenum cofactor <=> Guanylyl molybdenum cofactor. Molybdoenzyme molybdenum cofactor + GTP <=> Guanylyl molybdenum cofactor + Diphosphate (R11581, EC 2.7.7.77). Catalysed by molybdenum cofactor guanylyltransferase: M0M44_21570.
Molybdoenzyme molybdenum cofactor <=> Cytidylyl molybdenum cofactor. Molybdoenzyme molybdenum cofactor + CTP <=> Cytidylyl molybdenum cofactor + Diphosphate (R11582, EC 2.7.7.76). Catalysed by molybdenum cofactor cytidylyltransferase: M0M44_19840.
Propanoate <=> Propanoyl-CoA. ATP + Propanoate + CoA <=> AMP + Diphosphate + Propanoyl-CoA (R00925, EC 6.2.1.1). Catalysed by acetyl-CoA synthetase: acs.
Propanoate <=> Propanoyl phosphate. ATP + Propanoate <=> ADP + Propanoyl phosphate (R01353, EC 2.7.2.1). Catalysed by acetate kinase: M0M44_14705.
D-Tagatose 6-phosphate <=> D-Tagatose 1,6-bisphosphate. D-Tagatose 6-phosphate + ATP <=> D-Tagatose 1,6-bisphosphate + ADP (R03236, EC 2.7.1.11). Catalysed by 6-phosphofructokinase 1: pfkA.
D-Tagatose 6-phosphate <=> D-Tagatose 1,6-bisphosphate. CTP + D-Tagatose 6-phosphate <=> CDP + D-Tagatose 1,6-bisphosphate (R03237, EC 2.7.1.11). Catalysed by 6-phosphofructokinase 1: pfkA.
D-Tagatose 6-phosphate <=> D-Tagatose 1,6-bisphosphate. UTP + D-Tagatose 6-phosphate <=> UDP + D-Tagatose 1,6-bisphosphate (R03238, EC 2.7.1.11). Catalysed by 6-phosphofructokinase 1: pfkA.
D-Tagatose 6-phosphate <=> D-Tagatose 1,6-bisphosphate. ITP + D-Tagatose 6-phosphate <=> IDP + D-Tagatose 1,6-bisphosphate (R03239, EC 2.7.1.11). Catalysed by 6-phosphofructokinase 1: pfkA.
Agmatine <=> N-Carbamoylputrescine. Agmatine + H2O <=> N-Carbamoylputrescine + Ammonia (R01416, EC 3.5.3.12). Catalysed by agmatine deiminase: M0M44_15265.

Name of this pathway: Metabolic pathways - Flavobacterium humidisoli
KEGG pathway fhu01100
